Glycerophospholipid metabolism in Teredinibacter turnerae T7901
Subsystem of KBase model GCF_000023025.1, a genome-scale metabolic model of Teredinibacter turnerae T7901. It holds 105 reactions and 16 genes.
The model file names no subsystems; reactions are grouped by the subsystem or pathway that their identifiers have in BiGG, VMH, KEGG or MetaCyc, so a group may be only a fragment of its pathway.

1. Lysophospholipase L1 (2-acylglycerophosphoethanolamine, n-C16:1) (periplasm) (rxn08807_c0), EC 3.1.1.5
   H2O + 1-Acyl-sn-glycero-3-phosphoethanolamine hexadec-9-enoyl <-> H+ + Glycerophosphoethanolamine + hexadecenoate  (cytosol)
   Genes: TERTU_RS17610 or TERTU_RS07765

2. Lysophospholipase L2 (2-acylglycerophosphoethanolamine, n-C12:0) (rxn08838_c0), EC 3.1.1.5
   H2O + 2-Acyl-sn-glycero-3-phosphoethanolamine dodecanoyl <-> H+ + Glycerophosphoethanolamine + ddca  (cytosol)
   Genes: TERTU_RS17610 or TERTU_RS07765

3. Lysophospholipase L1 (2-acylglycerophosphoethanolamine, n-C18:1) (periplasm) (rxn08809_c0), EC 3.1.1.5
   H2O + L-2-Lysophosphatidylethanolamine <-> H+ + Glycerophosphoethanolamine + octadecenoate  (cytosol)
   Genes: TERTU_RS17610 or TERTU_RS07765

4. Lysophospholipase L2 (2-acylglycerophosphoethanolamine, n-C16:0) (rxn08841_c0), EC 3.1.1.5
   H2O + 2-Acyl-sn-glycero-3-phosphoethanolamine (n-C16:0) <-> H+ + Palmitate + Glycerophosphoethanolamine  (cytosol)
   Genes: TERTU_RS17610 or TERTU_RS07765

5. Lysophospholipase L1 (2-acylglycerophosphotidate, n-C16:0) (periplasm) (rxn08799_c0), EC 3.1.1.5
   H2O + 1-hexadecanoyl-sn-glycerol 3-phosphate <-> 2 H+ + Glycerol-3-phosphate + Palmitate  (cytosol)
   Genes: TERTU_RS17610 or TERTU_RS07765

6. Lysophospholipase L2 (2-acylglycerophosphotidate, n-C12:0) (rxn08817_c0), EC 3.1.1.5
   H2O + 2-dodecanoyl-sn-glycerol 3-phosphate <-> 2 H+ + Glycerol-3-phosphate + ddca  (cytosol)
   Genes: TERTU_RS17610 or TERTU_RS07765

7. Lysophospholipase L1 (2-acylglycerophosphotidate, n-C12:0) (periplasm) (rxn08796_c0), EC 3.1.1.5
   H2O + 1-dodecanoyl-sn-glycerol 3-phosphate <-> H+ + Glycerol-3-phosphate + ddca  (cytosol)
   Genes: TERTU_RS17610 or TERTU_RS07765

8. Lysophospholipase L2 (2-acylglycerophosphotidate, n-C18:1) (rxn08823_c0), EC 3.1.1.5
   H2O + 2-octadec-11-enoyl-sn-glycerol 3-phosphate <-> 2 H+ + Glycerol-3-phosphate + octadecenoate  (cytosol)
   Genes: TERTU_RS17610 or TERTU_RS07765

9. Lysophospholipase L1 (2-acylglycerophosphotidate, n-C18:1) (periplasm) (rxn08802_c0), EC 3.1.1.5
   H2O + 1-octadec-11-enoyl-sn-glycerol 3-phosphate <-> 2 H+ + Glycerol-3-phosphate + octadecenoate  (cytosol)
   Genes: TERTU_RS17610 or TERTU_RS07765

10. sn-Glycerol-3-phosphate:NADP+ 2-oxidoreductase (rxn00612_c0), EC 1.1.1.94
   NADP + Glycerol-3-phosphate <-> NADPH + H+ + Glycerone-phosphate  (cytosol)
   Genes: TERTU_RS11160

11. sn-Glycerol-3-phosphate:NAD+ 2-oxidoreductase (rxn00611_c0), EC 1.1.1.8, 1.1.1.94
   NAD + Glycerol-3-phosphate <-> NADH + H+ + Glycerone-phosphate  (cytosol)
   Genes: TERTU_RS11160

12. sn-Glycerol-3-phosphate:(acceptor) 2-oxidoreductase (rxn00616_c0), EC 1.1.5.3, 1.1.99.5
   FAD + H+ + Glycerol-3-phosphate <-> Glycerone-phosphate + FADH2  (cytosol)
   Genes: TERTU_RS07530

13. glycerol-3-phosphate acyltransferase (C18:0) (rxn08551_c0), EC 2.3.1.15
   H+ + Glycerol-3-phosphate + Octadecanoyl-ACP -> ACP + 1-octadecanoyl-sn-glycerol 3-phosphate  (cytosol)
   Genes: TERTU_RS07610

14. Lysophospholipase L1 (2-acylglycerophosphotidate, n-C18:0) (periplasm) (rxn08801_c0), EC 3.1.1.5
   H2O + 1-octadecanoyl-sn-glycerol 3-phosphate <-> H+ + Glycerol-3-phosphate + ocdca  (cytosol)
   Genes: TERTU_RS17610 or TERTU_RS07765

15. Phosphatidylglycerol synthase (n-C16:0) (rxn09111_c0), EC 2.7.8.5
   Glycerol-3-phosphate + CDP-1,2-dihexadecanoylglycerol <-> CMP + Phosphatidylglycerophosphate dihexadecanoyl  (cytosol)
   Genes: TERTU_RS10630

16. phosphatidylglycerol phosphate phosphatase (n-C16:0) (rxn09104_c0), EC 3.1.3.27
   H2O + Phosphatidylglycerophosphate dihexadecanoyl -> Phosphate + H+ + Phosphatidylglycerol dihexadecanoyl  (cytosol)
   Genes: TERTU_RS16390

17. Phosphatidylglycerol synthase (n-C18:1) (rxn09114_c0), EC 2.7.8.5
   Glycerol-3-phosphate + CDP-1,2-dioctadec-11-enoylglycerol <-> CMP + Phosphatidylglycerophosphate dioctadec-11-enoyl  (cytosol)
   Genes: TERTU_RS10630

18. phosphatidylglycerol phosphate phosphatase (n-C18:1) (rxn09107_c0), EC 3.1.3.27
   H2O + Phosphatidylglycerophosphate dioctadec-11-enoyl -> Phosphate + H+ + Phosphatidylglycerol dioctadec-11-enoyl  (cytosol)
   Genes: TERTU_RS16390

19. Lysophospholipase L2 (2-acylglycerophosphotidate, n-C18:0) (rxn08822_c0), EC 3.1.1.5
   H2O + 2-octadecanoyl-sn-glycerol 3-phosphate <-> 2 H+ + Glycerol-3-phosphate + ocdca  (cytosol)
   Genes: TERTU_RS17610 or TERTU_RS07765

20. Lysophospholipase L2 (2-acylglycerophosphotidate, n-C16:1) (rxn08821_c0), EC 3.1.1.5
   H2O + 2-hexadec-9-enoyl-sn-glycerol 3-phosphate <-> 2 H+ + Glycerol-3-phosphate + hexadecenoate  (cytosol)
   Genes: TERTU_RS17610 or TERTU_RS07765

21. glycerol-3-phosphate acyltransferase (C12:0) (rxn08546_c0), EC 2.3.1.15
   Glycerol-3-phosphate + Dodecanoyl-ACP -> ACP + 1-dodecanoyl-sn-glycerol 3-phosphate  (cytosol)
   Genes: TERTU_RS07610

22. 1-tetradecanoyl-sn-glycerol 3-phosphate O-acyltransferase (n-C12:0) (rxn08083_c0), EC 2.3.1.51
   H+ + Dodecanoyl-ACP + 1-dodecanoyl-sn-glycerol 3-phosphate -> ACP + 1,2-didodecanoyl-sn-glycerol 3-phosphate  (cytosol)
   Genes: TERTU_RS00095

23. CDP-diacylglycerol synthetase (n-C12:0) (rxn08306_c0), EC 2.7.7.41
   CTP + 1,2-didodecanoyl-sn-glycerol 3-phosphate <-> PPi + H+ + CDP-1,2-didodecanoylglycerol  (cytosol)
   Genes: TERTU_RS04460

24. Phosphatidylserine syntase (n-C12:0) (rxn09205_c0), EC 2.7.8.8
   L-Serine + CDP-1,2-didodecanoylglycerol -> CMP + 2 H+ + phosphatidylserine didodecanoyl  (cytosol)
   Genes: TERTU_RS04720

25. Phosphatidylserine decarboxylase (n-C12:0) (rxn09197_c0), EC 4.1.1.65
   2 H+ + phosphatidylserine didodecanoyl <-> CO2 + phosphatidylethanolamine didodecanoyl  (cytosol)
   Genes: TERTU_RS15830

26. Phosphatidylglycerol synthase (n-C12:0) (rxn09108_c0), EC 2.7.8.5
   Glycerol-3-phosphate + CDP-1,2-didodecanoylglycerol <-> CMP + Phosphatidylglycerophosphate didodecanoyl  (cytosol)
   Genes: TERTU_RS10630

27. phosphatidylglycerol phosphate phosphatase (n-C14:0) (rxn09101_c0), EC 3.1.3.27
   H2O + Phosphatidylglycerophosphate didodecanoyl -> Phosphate + H+ + Phosphatidylglycerol didodecanoyl  (cytosol)
   Genes: TERTU_RS16390

28. diacylglycerol kinase (n-C12:0) (rxn08294_c0), EC 2.7.1.107
   ATP + 1,2-Diacyl-sn-glycerol didodecanoyl <-> ADP + 1,2-didodecanoyl-sn-glycerol 3-phosphate  (cytosol)
   Genes: TERTU_RS12695

29. Phosphatidylglycerol synthase (n-C18:0) (rxn09113_c0), EC 2.7.8.5
   Glycerol-3-phosphate + CDP-1,2-dioctadecanoylglycerol <-> CMP + Phosphatidylglycerophosphate dioctadecanoyl  (cytosol)
   Genes: TERTU_RS10630

30. phosphatidylglycerol phosphate phosphatase (n-C18:0) (rxn09106_c0), EC 3.1.3.27
   H2O + Phosphatidylglycerophosphate dioctadecanoyl -> Phosphate + H+ + Phosphatidylglycerol dioctadecanoyl  (cytosol)
   Genes: TERTU_RS16390

31. Lysophospholipase L2 (2-acylglycerophosphotidate, n-C16:0) (rxn08820_c0), EC 3.1.1.5
   H2O + 2-hexadecanoyl-sn-glycerol 3-phosphate <-> 2 H+ + Glycerol-3-phosphate + Palmitate  (cytosol)
   Genes: TERTU_RS17610 or TERTU_RS07765

32. glycerol-3-phosphate acyltransferase (C14:0) (rxn08547_c0), EC 2.3.1.15
   Glycerol-3-phosphate + Myristoyl-ACP -> ACP + 1-tetradecanoyl-sn-glycerol 3-phosphate  (cytosol)
   Genes: TERTU_RS07610

33. 1-tetradecanoyl-sn-glycerol 3-phosphate O-acyltransferase (n-C14:0) (rxn08084_c0), EC 2.3.1.51
   H+ + Myristoyl-ACP + 1-tetradecanoyl-sn-glycerol 3-phosphate -> ACP + 1,2-ditetradecanoyl-sn-glycerol 3-phosphate  (cytosol)
   Genes: TERTU_RS00095

34. CDP-diacylglycerol synthetase (n-C14:0) (rxn08307_c0), EC 2.7.7.41
   CTP + 1,2-ditetradecanoyl-sn-glycerol 3-phosphate <-> PPi + H+ + CDP-1,2-ditetradecanoylglycerol  (cytosol)
   Genes: TERTU_RS04460

35. Phosphatidylserine syntase (n-C14:0) (rxn09206_c0), EC 2.7.8.8
   L-Serine + CDP-1,2-ditetradecanoylglycerol -> CMP + 2 H+ + phosphatidylserine ditetradecanoyl  (cytosol)
   Genes: TERTU_RS04720

36. Phosphatidylserine decarboxylase (n-C14:0) (rxn09198_c0), EC 4.1.1.65
   2 H+ + phosphatidylserine ditetradecanoyl <-> CO2 + phosphatidylethanolamine ditetradecanoyl  (cytosol)
   Genes: TERTU_RS15830

37. Phosphatidylglycerol synthase (n-C14:0) (rxn09109_c0), EC 2.7.8.5
   Glycerol-3-phosphate + CDP-1,2-ditetradecanoylglycerol <-> CMP + Phosphatidylglycerophosphate ditetradecanoyl  (cytosol)
   Genes: TERTU_RS10630

38. phosphatidylglycerol phosphate phosphatase (n-C14:0) (rxn09102_c0), EC 3.1.3.27
   H2O + Phosphatidylglycerophosphate ditetradecanoyl -> Phosphate + H+ + Phosphatidylglycerol ditetradecanoyl  (cytosol)
   Genes: TERTU_RS16390

39. diacylglycerol kinase (n-C14:0) (rxn08295_c0), EC 2.7.1.107
   ATP + 1,2-Diacyl-sn-glycerol ditetradecanoyl <-> ADP + 1,2-ditetradecanoyl-sn-glycerol 3-phosphate  (cytosol)
   Genes: TERTU_RS12695

40. Lysophospholipase L1 (2-acylglycerophosphotidate, n-C14:0) (periplasm) (rxn08797_c0), EC 3.1.1.5
   H2O + 1-tetradecanoyl-sn-glycerol 3-phosphate <-> H+ + Glycerol-3-phosphate + Myristic acid  (cytosol)
   Genes: TERTU_RS17610 or TERTU_RS07765

41. glycerol-3-phosphate acyltransferase (C18:1) (rxn08552_c0), EC 2.3.1.15
   2 H+ + Glycerol-3-phosphate + Octadecenoyl-ACP -> ACP + 1-octadec-11-enoyl-sn-glycerol 3-phosphate  (cytosol)
   Genes: TERTU_RS07610

42. 1-octadec-7-enoyl-sn-glycerol 3-phosphate O-acyltransferase (n-C18:1) (rxn08089_c0), EC 2.3.1.51
   H+ + Octadecenoyl-ACP + 1-octadec-11-enoyl-sn-glycerol 3-phosphate -> ACP + 1,2-dioctadec-11-enoyl-sn-glycerol 3-phosphate  (cytosol)
   Genes: TERTU_RS00095

43. diacylglycerol kinase (n-C18:1) (rxn08300_c0), EC 2.7.1.107
   ATP + 1,2-Diacyl-sn-glycerol dioctadec-11-enoyl <-> ADP + 1,2-dioctadec-11-enoyl-sn-glycerol 3-phosphate  (cytosol)
   Genes: TERTU_RS12695

44. CDP-diacylglycerol synthetase (n-C18:1) (rxn08312_c0), EC 2.7.7.41
   CTP + 1,2-dioctadec-11-enoyl-sn-glycerol 3-phosphate <-> PPi + H+ + CDP-1,2-dioctadec-11-enoylglycerol  (cytosol)
   Genes: TERTU_RS04460

45. Phosphatidylserine syntase (n-C18:1) (rxn09211_c0), EC 2.7.8.8
   L-Serine + CDP-1,2-dioctadec-11-enoylglycerol -> CMP + 2 H+ + phosphatidylserine dioctadec-11-enoyl  (cytosol)
   Genes: TERTU_RS04720

46. Phosphatidylserine decarboxylase (n-C18:1) (rxn09203_c0), EC 4.1.1.65
   2 H+ + phosphatidylserine dioctadec-11-enoyl <-> CO2 + phosphatidylethanolamine dioctadec-11-enoyl  (cytosol)
   Genes: TERTU_RS15830

47. Phosphatidylglycerol synthase (n-C14:1) (rxn09110_c0), EC 2.7.8.5
   Glycerol-3-phosphate + CDP-1,2-ditetradec-7-enoylglycerol <-> CMP + Phosphatidylglycerophosphate ditetradec-7-enoyl  (cytosol)
   Genes: TERTU_RS10630

48. phosphatidylglycerol phosphate phosphatase (n-C14:1) (rxn09103_c0), EC 3.1.3.27
   H2O + Phosphatidylglycerophosphate ditetradec-7-enoyl -> Phosphate + H+ + Phosphatidylglycerol ditetradec-7-enoyl  (cytosol)
   Genes: TERTU_RS16390

49. Lysophospholipase L2 (2-acylglycerophosphotidate, n-C14:0) (rxn08818_c0), EC 3.1.1.5
   H2O + 2-tetradecanoyl-sn-glycerol 3-phosphate <-> 2 H+ + Glycerol-3-phosphate + Myristic acid  (cytosol)
   Genes: TERTU_RS17610 or TERTU_RS07765

50. glycerol-3-phosphate acyltransferase (C14:1) (rxn08548_c0), EC 2.3.1.15
   2 H+ + Glycerol-3-phosphate + Tetradecenoyl-ACP -> ACP + 1-tetradec-7-enoyl-sn-glycerol 3-phosphate  (cytosol)
   Genes: TERTU_RS07610

51. Lysophospholipase L1 (2-acylglycerophosphotidate, n-C14:1) (periplasm) (rxn08798_c0), EC 3.1.1.5
   H2O + 1-tetradec-7-enoyl-sn-glycerol 3-phosphate -> 2 H+ + Glycerol-3-phosphate + tetradecenoate  (cytosol)
   Genes: TERTU_RS17610 or TERTU_RS07765

52. glycerol-3-phosphate acyltransferase (C16:1) (rxn08550_c0), EC 2.3.1.15
   2 H+ + Glycerol-3-phosphate + Hexadecenoyl-ACP -> ACP + 1-hexadec-9-enoyl-sn-glycerol 3-phosphate  (cytosol)
   Genes: TERTU_RS07610

53. 1-hexadec-7-enoyl-sn-glycerol 3-phosphate O-acyltransferase (n-C16:1) (rxn08087_c0), EC 2.3.1.51
   H+ + Hexadecenoyl-ACP + 1-hexadec-9-enoyl-sn-glycerol 3-phosphate -> ACP + 1,2-dihexadec-9-enoyl-sn-glycerol 3-phosphate  (cytosol)
   Genes: TERTU_RS00095

54. CDP-diacylglycerol synthetase (n-C16:1) (rxn08310_c0), EC 2.7.7.41
   CTP + 1,2-dihexadec-9-enoyl-sn-glycerol 3-phosphate <-> PPi + H+ + CDP-1,2-dihexadec-9-enoylglycerol  (cytosol)
   Genes: TERTU_RS04460

55. Phosphatidylserine syntase (n-C16:1) (rxn09209_c0), EC 2.7.8.8
   L-Serine + CDP-1,2-dihexadec-9-enoylglycerol -> CMP + 2 H+ + phosphatidylserine dihexadec-9-enoyl  (cytosol)
   Genes: TERTU_RS04720

56. Phosphatidylserine decarboxylase (n-C16:1) (rxn09201_c0), EC 4.1.1.65
   2 H+ + phosphatidylserine dihexadec-9-enoyl <-> CO2 + phosphatidylethanolamine dihexadec-9enoyl  (cytosol)
   Genes: TERTU_RS15830

57. Phosphatidylglycerol synthase (n-C16:1) (rxn09112_c0), EC 2.7.8.5
   Glycerol-3-phosphate + CDP-1,2-dihexadec-9-enoylglycerol <-> CMP + Phosphatidylglycerophosphate dihexadec-9-enoyl  (cytosol)
   Genes: TERTU_RS10630

58. phosphatidylglycerol phosphate phosphatase (n-C16:1) (rxn09105_c0), EC 3.1.3.27
   H2O + Phosphatidylglycerophosphate dihexadec-9-enoyl -> Phosphate + H+ + Phosphatidylglycerol dihexadec-9-enoyl  (cytosol)
   Genes: TERTU_RS16390

59. diacylglycerol kinase (n-C16:1) (rxn08298_c0), EC 2.7.1.107
   ATP + 1,2-Diacyl-sn-glycerol dihexadec-9-enoyl <-> ADP + 1,2-dihexadec-9-enoyl-sn-glycerol 3-phosphate  (cytosol)
   Genes: TERTU_RS12695

60. Lysophospholipase L1 (2-acylglycerophosphotidate, n-C16:1) (periplasm) (rxn08800_c0), EC 3.1.1.5
   H2O + 1-hexadec-9-enoyl-sn-glycerol 3-phosphate <-> 2 H+ + Glycerol-3-phosphate + hexadecenoate  (cytosol)
   Genes: TERTU_RS17610 or TERTU_RS07765

61. glycerol-3-phosphate acyltransferase (C16:0) (rxn08549_c0), EC 2.3.1.15
   2 H+ + Glycerol-3-phosphate + Palmitoyl-ACP -> ACP + 1-hexadecanoyl-sn-glycerol 3-phosphate  (cytosol)
   Genes: TERTU_RS07610

62. 1-hexadecanoyl-sn-glycerol 3-phosphate O-acyltransferase (n-C16:0) (rxn08086_c0), EC 2.3.1.51
   H+ + Palmitoyl-ACP + 1-hexadecanoyl-sn-glycerol 3-phosphate -> ACP + 1,2-dihexadecanoyl-sn-glycerol 3-phosphate  (cytosol)
   Genes: TERTU_RS00095

63. diacylglycerol kinase (n-C16:0) (rxn08297_c0), EC 2.7.1.107
   ATP + 1,2-Diacyl-sn-glycerol dihexadecanoyl <-> ADP + 1,2-dihexadecanoyl-sn-glycerol 3-phosphate  (cytosol)
   Genes: TERTU_RS12695

64. CDP-diacylglycerol synthetase (n-C16:0) (rxn08309_c0), EC 2.7.7.41
   CTP + 1,2-dihexadecanoyl-sn-glycerol 3-phosphate <-> PPi + H+ + CDP-1,2-dihexadecanoylglycerol  (cytosol)
   Genes: TERTU_RS04460

65. Phosphatidylserine syntase (n-C16:0) (rxn09208_c0), EC 2.7.8.8
   L-Serine + CDP-1,2-dihexadecanoylglycerol -> CMP + 2 H+ + phosphatidylserine dihexadecanoyl  (cytosol)
   Genes: TERTU_RS04720

66. Phosphatidylserine decarboxylase (n-C16:0) (rxn09200_c0), EC 4.1.1.65
   2 H+ + phosphatidylserine dihexadecanoyl <-> CO2 + phosphatidylethanolamine dihexadecanoyl  (cytosol)
   Genes: TERTU_RS15830

67. Lysophospholipase L1 (2-acylglycerophosphoglycerol, n-C16:1) (periplasm) (rxn08814_c0), EC 3.1.1.5
   H2O + 1-Acyl-sn-glycero-3-phosphoglycerol hexadec-9-enoyl <-> H+ + Glycerophosphoglycerol + hexadecenoate  (cytosol)
   Genes: TERTU_RS17610 or TERTU_RS07765

68. Glycerophosphodiester phosphodiesterase (Glycerophosphoglycerol) (rxn08669_c0), EC 3.1.4.46
   H2O + Glycerophosphoglycerol -> H+ + Glycerol-3-phosphate + Glycerol  (cytosol)
   Genes: TERTU_RS01720 and TERTU_RS16010

69. Lysophospholipase L2 (2-acylglycerophosphoglycerol, n-C12:0) (rxn08845_c0), EC 3.1.1.5
   H2O + 2-Acyl-sn-glycero-3-phosphoglycerol dodecanoyl <-> H+ + ddca + Glycerophosphoglycerol  (cytosol)
   Genes: TERTU_RS17610 or TERTU_RS07765

70. Lysophospholipase L1 (2-acylglycerophosphoethanolamine, n-C12:0) (periplasm) (rxn08803_c0), EC 3.1.1.5
   H2O + 1-Acyl-sn-glycero-3-phosphoethanolamine dodecanoyl <-> H+ + Glycerophosphoethanolamine + ddca  (cytosol)
   Genes: TERTU_RS17610 or TERTU_RS07765

71. Lysophospholipase L2 (2-acylglycerophosphoethanolamine, n-C18:1) (rxn08844_c0), EC 3.1.1.5
   H2O + 2-Acyl-sn-glycero-3-phosphoethanolamine octadec-11-enoyl <-> H+ + Glycerophosphoethanolamine + octadecenoate  (cytosol)
   Genes: TERTU_RS17610 or TERTU_RS07765

72. Lysophospholipase L2 (2-acylglycerophosphoethanolamine, n-C14:0) (rxn08839_c0), EC 3.1.1.5
   H2O + 2-Acyl-sn-glycero-3-phosphoethanolamine tetradecanoyl <-> H+ + Glycerophosphoethanolamine + Myristic acid  (cytosol)
   Genes: TERTU_RS17610 or TERTU_RS07765

73. Lysophospholipase L2 (2-acylglycerophosphoethanolamine, n-C18:0) (rxn08843_c0), EC 3.1.1.5
   H2O + 2-Acyl-sn-glycero-3-phosphoethanolamine (n-C18:0) <-> H+ + Glycerophosphoethanolamine + ocdca  (cytosol)
   Genes: TERTU_RS17610 or TERTU_RS07765

74. Lysophospholipase L1 (2-acylglycerophosphoethanolamine, n-C14:0) (periplasm) (rxn08804_c0), EC 3.1.1.5
   H2O + 1-Acyl-sn-glycero-3-phosphoethanolamine tetradecanoyl <-> H+ + Glycerophosphoethanolamine + Myristic acid  (cytosol)
   Genes: TERTU_RS17610 or TERTU_RS07765

75. sn-Glycero-3-phosphoethanolamine glycerophosphohydrolase (rxn01073_c0), EC 3.1.4.2, 3.1.4.46
   H2O + Glycerophosphoethanolamine -> H+ + Glycerol-3-phosphate + Aminoethanol  (cytosol)
   Genes: TERTU_RS01720 and TERTU_RS16010

76. ethanolamine ammonia-lyase (acetaldehyde-forming) (rxn00539_c0), EC 4.3.1.7
   Aminoethanol -> NH3 + Acetaldehyde  (cytosol)
   Genes: TERTU_RS01340 or TERTU_RS01335

77. Lysophospholipase L1 (2-acylglycerophosphoethanolamine, n-C16:0) (periplasm) (rxn08806_c0), EC 3.1.1.5
   H2O + 1-Acyl-sn-glycero-3-phosphoethanolamine hexadecanoyl <-> H+ + Palmitate + Glycerophosphoethanolamine  (cytosol)
   Genes: TERTU_RS17610 or TERTU_RS07765

78. Lysophospholipase L1 (2-acylglycerophosphoglycerol, n-C16:0) (periplasm) (rxn08813_c0), EC 3.1.1.5
   H2O + 1-Acyl-sn-glycero-3-phosphoglycerol hexadecanoyl <-> H+ + Palmitate + Glycerophosphoglycerol  (cytosol)
   Genes: TERTU_RS17610 or TERTU_RS07765

79. Lysophospholipase L2 (2-acylglycerophosphoglycerol, n-C16:0) (rxn08848_c0), EC 3.1.1.5
   H2O + 2-Acyl-sn-glycero-3-phosphoglycerol hexadecanoyl <-> H+ + Palmitate + Glycerophosphoglycerol  (cytosol)
   Genes: TERTU_RS17610 or TERTU_RS07765

80. Lysophospholipase L1 (2-acylglycerophosphoglycerol, n-C18:0) (periplasm) (rxn08815_c0), EC 3.1.1.5
   H2O + 1-Acyl-sn-glycero-3-phosphoglycerol octadecanoyl <-> H+ + ocdca + Glycerophosphoglycerol  (cytosol)
   Genes: TERTU_RS17610 or TERTU_RS07765

81. Lysophospholipase L2 (2-acylglycerophosphoglycerol, n-C18:0) (rxn08850_c0), EC 3.1.1.5
   H2O + 2-Acyl-sn-glycero-3-phosphoglycerol octadecanoyl <-> H+ + ocdca + Glycerophosphoglycerol  (cytosol)
   Genes: TERTU_RS17610 or TERTU_RS07765

82. Lysophospholipase L1 (2-acylglycerophosphoglycerol, n-C14:1) (periplasm) (rxn08812_c0), EC 3.1.1.5
   H2O + 1-Acyl-sn-glycero-3-phosphoglycerol tetradec-7-enoyl <-> H+ + Glycerophosphoglycerol + tetradecenoate  (cytosol)
   Genes: TERTU_RS17610 or TERTU_RS07765

83. Lysophospholipase L2 (2-acylglycerophosphoglycerol, n-C14:0) (rxn08846_c0), EC 3.1.1.5
   H2O + 2-Acyl-sn-glycero-3-phosphoglycerol tetradecanoyl <-> H+ + Glycerophosphoglycerol + Myristic acid  (cytosol)
   Genes: TERTU_RS17610 or TERTU_RS07765

84. Lysophospholipase L2 (2-acylglycerophosphoglycerol, n-C18:1) (rxn08851_c0), EC 3.1.1.5
   H2O + 2-Acyl-sn-glycero-3-phosphoglycerol octadec-11-enoyl <-> H+ + Glycerophosphoglycerol + octadecenoate  (cytosol)
   Genes: TERTU_RS17610 or TERTU_RS07765

85. Lysophospholipase L1 (2-acylglycerophosphoglycerol, n-C12:0) (periplasm) (rxn08810_c0), EC 3.1.1.5
   H2O + 1-Acyl-sn-glycero-3-phosphoglycerol dodecanoyl <-> H+ + ddca + Glycerophosphoglycerol  (cytosol)
   Genes: TERTU_RS17610 or TERTU_RS07765

86. Lysophospholipase L1 (2-acylglycerophosphoglycerol, n-C14:0) (periplasm) (rxn08811_c0), EC 3.1.1.5
   H2O + 1-Acyl-sn-glycero-3-phosphoglycerol tetradecanoyl <-> H+ + Glycerophosphoglycerol + Myristic acid  (cytosol)
   Genes: TERTU_RS17610 or TERTU_RS07765

87. Lysophospholipase L1 (2-acylglycerophosphoglycerol, n-C18:1) (periplasm) (rxn08816_c0), EC 3.1.1.5
   H2O + 1-Acyl-sn-glycero-3-phosphoglycerol octadec-11-enoyl <-> H+ + Glycerophosphoglycerol + octadecenoate  (cytosol)
   Genes: TERTU_RS17610 or TERTU_RS07765

88. Lysophospholipase L2 (2-acylglycerophosphoglycerol, n-C16:1) (rxn08849_c0), EC 3.1.1.5
   H2O + 2-Acyl-sn-glycero-3-phosphoglycerol hexadec-9-enoyl <-> H+ + Glycerophosphoglycerol + hexadecenoate  (cytosol)
   Genes: TERTU_RS17610 or TERTU_RS07765

89. Lysophospholipase L2 (2-acylglycerophosphoethanolamine, n-C16:1) (rxn08842_c0), EC 3.1.1.5
   H2O + 2-Acyl-sn-glycero-3-phosphoethanolamine hexadec-9-enoyl <-> H+ + Glycerophosphoethanolamine + hexadecenoate  (cytosol)
   Genes: TERTU_RS17610 or TERTU_RS07765

90. Lysophospholipase L1 (2-acylglycerophosphoethanolamine, n-C14:1) (periplasm) (rxn08805_c0), EC 3.1.1.5
   H2O + 1-Acyl-sn-glycero-3-phosphoethanolamine tetradec-7-enoyl <-> H+ + Glycerophosphoethanolamine + tetradecenoate  (cytosol)
   Genes: TERTU_RS17610 or TERTU_RS07765

91. 1-tetradec-7-enoyl-sn-glycerol 3-phosphate O-acyltransferase (n-C14:1) (rxn08085_c0), EC 2.3.1.51
   H+ + Tetradecenoyl-ACP + 1-tetradec-7-enoyl-sn-glycerol 3-phosphate -> ACP + 1,2-ditetradec-7-enoyl-sn-glycerol 3-phosphate  (cytosol)
   Genes: TERTU_RS00095

92. diacylglycerol kinase (n-C14:1) (rxn08296_c0), EC 2.7.1.107
   ATP + 1,2-Diacyl-sn-glycerol ditetradec-7-enoyl <-> ADP + 1,2-ditetradec-7-enoyl-sn-glycerol 3-phosphate  (cytosol)
   Genes: TERTU_RS12695

93. CDP-diacylglycerol synthetase (n-C14:1) (rxn08308_c0), EC 2.7.7.41
   CTP + 1,2-ditetradec-7-enoyl-sn-glycerol 3-phosphate <-> PPi + H+ + CDP-1,2-ditetradec-7-enoylglycerol  (cytosol)
   Genes: TERTU_RS04460

94. Phosphatidylserine syntase (n-C14:1) (rxn09207_c0), EC 2.7.8.8
   L-Serine + CDP-1,2-ditetradec-7-enoylglycerol -> CMP + 2 H+ + phosphatidylserine ditetradec-7-enoyl  (cytosol)
   Genes: TERTU_RS04720

95. Phosphatidylserine decarboxylase (n-C14:1) (rxn09199_c0), EC 4.1.1.65
   2 H+ + phosphatidylserine ditetradec-7-enoyl <-> CO2 + phosphatidylethanolamine ditetradec-7-enoyl  (cytosol)
   Genes: TERTU_RS15830

96. 1-octadecanoyl-sn-glycerol 3-phosphate O-acyltransferase (n-C18:0) (rxn08088_c0), EC 2.3.1.51
   2 H+ + Octadecanoyl-ACP + 1-octadecanoyl-sn-glycerol 3-phosphate -> ACP + 1,2-dioctadecanoyl-sn-glycerol 3-phosphate  (cytosol)
   Genes: TERTU_RS00095

97. CDP-diacylglycerol synthetase (n-C18:0) (rxn08311_c0), EC 2.7.7.41
   CTP + 1,2-dioctadecanoyl-sn-glycerol 3-phosphate <-> PPi + H+ + CDP-1,2-dioctadecanoylglycerol  (cytosol)
   Genes: TERTU_RS04460

98. Phosphatidylserine syntase (n-C18:0) (rxn09210_c0), EC 2.7.8.8
   L-Serine + CDP-1,2-dioctadecanoylglycerol -> CMP + 2 H+ + phosphatidylserine dioctadecanoyl  (cytosol)
   Genes: TERTU_RS04720

99. Phosphatidylserine decarboxylase (n-C18:0) (rxn09202_c0), EC 4.1.1.65
   2 H+ + phosphatidylserine dioctadecanoyl <-> CO2 + phosphatidylethanolamine dioctadecanoyl  (cytosol)
   Genes: TERTU_RS15830

100. diacylglycerol kinase (n-C18:0) (rxn08299_c0), EC 2.7.1.107
   ATP + 1,2-Diacyl-sn-glycerol dioctadecanoyl <-> ADP + 1,2-dioctadecanoyl-sn-glycerol 3-phosphate  (cytosol)
   Genes: TERTU_RS12695

101. sn-Glycero-3-phosphocholine glycerophosphohydrolase (rxn00758_c0), EC 3.1.4.2, 3.1.4.46
   H2O + Glycerophosphocholine -> H+ + Glycerol-3-phosphate + Choline  (cytosol)
   Genes: TERTU_RS01720 and TERTU_RS16010

102. Lysophospholipase L2 (2-acylglycerophosphoglycerol, n-C14:1) (rxn08847_c0), EC 3.1.1.5
   H2O + 2-Acyl-sn-glycero-3-phosphoglycerol tetradec-7-enoyl -> H+ + Glycerophosphoglycerol + tetradecenoate  (cytosol)
   Genes: TERTU_RS17610 or TERTU_RS07765

103. Lysophospholipase L2 (2-acylglycerophosphoethanolamine, n-C14:1) (rxn08840_c0), EC 3.1.1.5
   H2O + 2-Acyl-sn-glycero-3-phosphoethanolamine tetradec-7-enoyl -> H+ + Glycerophosphoethanolamine + tetradecenoate  (cytosol)
   Genes: TERTU_RS17610 or TERTU_RS07765

104. Lysophospholipase L1 (2-acylglycerophosphoethanolamine, n-C18:0) (periplasm) (rxn08808_c0), EC 3.1.1.5
   H2O + H+ + L-2-Lysophosphatidylethanolamine -> Glycerophosphoethanolamine + ocdca  (cytosol)
   Genes: TERTU_RS17610 or TERTU_RS07765

105. Lysophospholipase L2 (2-acylglycerophosphotidate, n-C14:1) (rxn08819_c0), EC 3.1.1.5
   H2O + 2-tetradec-7-enoyl-sn-glycerol 3-phosphate -> 2 H+ + Glycerol-3-phosphate + tetradecenoate  (cytosol)
   Genes: TERTU_RS17610 or TERTU_RS07765